Lysine metabolism in Atopobium parvulum DSM 20469
Subsystem of AGORA 1.03 Atopobium parvulum DSM 20469, a genome-scale metabolic model of Atopobium parvulum DSM 20469. It holds 6 reactions and 2 genes.

reaction | equation | compartment | EC | gene rule | PMID
L,L-diaminopimelate aminotransferase | LL-2,6-Diaminoheptanedioate + 2-Oxoglutarate <-> L-glutamate(1-) + H2O + H+ + 2,3,4,5-Tetrahydrodipicolinate | cytosol | - | - | -
Dihydrodipicolinate reductase (NADPH), reversible | 2,3-Dihydrodipicolinate + H+ + NADPH <-> NADP+ + 2,3,4,5-Tetrahydrodipicolinate | cytosol | - | - | -
Lysine biosynthesis AAA pathway 2/AcetylCoA to Lysine | N2-Acetyl-L-aminoadipyl-delta-phosphate + NADPH -> N2-Acetyl-L-aminoadipate semialdehyde + NADP+ + phosphate | cytosol | - | g.1956.peg.718 | -
diaminopimelate epimerase | LL-2,6-Diaminoheptanedioate <-> meso-2,6-Diaminoheptanedioate | cytosol | 5.1.1.7 | - | -
diaminopimelate decarboxylase | meso-2,6-Diaminoheptanedioate + H+ -> CO2 + L-lysinium(1+) | cytosol | 4.1.1.20 | g.1956.peg.563 | -
L-2-Amino-6-oxopimelate conversion to 2,3,4,5-Tetrahydrodipicolinate (spontaneous) | L-2-Amino-6-oxopimelate -> H2O + H+ + 2,3,4,5-Tetrahydrodipicolinate | cytosol | - | unknown gene | -

Genes: g.1956.peg.718, g.1956.peg.563